29391.22 (emmamglass/ProbioticsAndWomensHealth): Fatty acid elongation
Organism: Gemella morbillorum
9 reactions and 3 genes.
The model file names no subsystems; reactions are grouped by the subsystem or pathway that their identifiers have in BiGG, VMH, KEGG or MetaCyc, so a group may be only a fragment of its pathway.
Identifiers like gmo:NCTC11323_00066 are KEGG genes, often of other species, which seem to stand in for this genome's matching genes.

1. Acetyl-Coa C-Acyltransferase, Putative / 3-Ketoacyl-Coa Thiolase, Putative, EC 2.3.1.16, 2.3.1.9
   Acetyl-CoA + Butyryl-CoA <-> 3-Oxohexanoyl-CoA + CoA  (cytosol)
   Genes: gmo:NCTC11323_00066

2. Palmitoyl-Coa Deacylase, EC 3.1.2.2, 3.1.2.22
   Palmitoyl-CoA + H2O -> Palmitate + CoA + H+  (cytosol)
   Genes: acy:Anacy_0853

3. Enoyl-Coa Hydratase (C8:0), EC 4.2.1.17, 4.2.1.74
   (S)-Hydroxyoctanoyl-CoA <-> (2E)-Octenoyl-CoA + H2O  (cytosol)
   Genes: dex:HWD60_13890

4. Enoyl-Coa Hydratase (C6:0), EC 4.2.1.-, 4.2.1.17, 4.2.1.74
   (S)-Hydroxyhexanoyl-CoA <-> (2E)-Hexenoyl-CoA + H2O  (cytosol)
   Genes: dex:HWD60_13890

5. Enoyl-Coa Hydratase (C14:0), EC 4.2.1.17, 4.2.1.74
   (S)-3-Hydroxytetradecanoyl-CoA <-> (2E)-Tetradecenoyl-CoA + H2O  (cytosol)
   Genes: dex:HWD60_13890

6. Enoyl-Coa Hydratase (C12:0), EC 4.2.1.17, 4.2.1.74
   (S)-3-Hydroxydodecanoyl-CoA <-> (2E)-Dodecenoyl-CoA + H2O  (cytosol)
   Genes: dex:HWD60_13890

7. Enoyl-Coa Hydratase (C10:0), EC 4.2.1.17, 4.2.1.74
   (S)-Hydroxydecanoyl-CoA <-> (2E)-Decenoyl-CoA + H2O  (cytosol)
   Genes: dex:HWD60_13890

8. (3S)-3-Hydroxyacyl-CoA hydro-lyase, EC 4.2.1.-, 4.2.1.134, 4.2.1.17
   (S)-3-Hydroxyacyl-CoA <-> trans-2-Enoyl-CoA + H2O  (cytosol)
   Genes: dex:HWD60_13890

9. Enoyl-Coa Hydratase (C16:0), EC 4.2.1.17, 4.2.1.74
   (S)-3-Hydroxyhexadecanoyl-CoA <-> (2E)-Hexadecenoyl-CoA + H2O  (cytosol)
   Genes: dex:HWD60_13890

Genes: gmo:NCTC11323_00066, acy:Anacy_0853, dex:HWD60_13890